Carbon fixation in photosynthetic organisms - Brucella suis bv. 3
KEGG pathway bsz00710
Organism: Brucella suis bv. 3 (Prokaryotes > Bacteria > Alphaproteobacteria > Brucella)
Genes are placed on KEGG's reference pathway by orthology. The organism may not use every step.
Class: Metabolism > Energy metabolism

CAM (Crassulacean acid metabolism), light (module M00169, complete in this genome)
1. (S)-Malate <=> Pyruvate + CO2. (S)-Malate + NADP+ <=> Pyruvate + CO2 + NADPH + H+ (R00216, EC 1.1.1.40). Catalysed by malate dehydrogenase (oxaloacetate-decarboxylating)(NADP+): dme (DK67_1912), DK67_51, DK67_52.
2. Pyruvate => Phosphoenolpyruvate. ATP + Pyruvate + Orthophosphate <=> AMP + Phosphoenolpyruvate + Diphosphate (R00206, EC 2.7.9.1). Catalysed by pyruvate, orthophosphate dikinase: ppdK (DK67_1427).

Reductive pentose phosphate cycle (Calvin cycle) (module M00165, partly present)
1. CO2 + D-Ribulose 1,5-bisphosphate => 3-Phospho-D-glycerate. Reaction R00024. No gene is listed for this step.
2. 3-Phospho-D-glycerate => 3-Phospho-D-glyceroyl phosphate. ATP + 3-Phospho-D-glycerate <=> ADP + 3-Phospho-D-glyceroyl phosphate (R01512, EC 2.7.2.3). Catalysed by phosphoglycerate kinase: DK67_606.
3. 3-Phospho-D-glyceroyl phosphate => D-Glyceraldehyde 3-phosphate. D-Glyceraldehyde 3-phosphate + Orthophosphate + NAD+ <=> 3-Phospho-D-glyceroyl phosphate + NADH + H+ (R01061, EC 1.2.1.12). Catalysed by glyceraldehyde 3-phosphate dehydrogenase (phosphorylating): gap (DK67_607).
4. D-Glyceraldehyde 3-phosphate <=> Glycerone phosphate (R01015, EC 5.3.1.1). Catalysed by triosephosphate isomerase (TIM): tpiA (DK67_1150).
5. D-Glyceraldehyde 3-phosphate + Glycerone phosphate => D-Fructose 1,6-bisphosphate. D-Fructose 1,6-bisphosphate <=> Glycerone phosphate + D-Glyceraldehyde 3-phosphate (R01068, EC 4.1.2.13). Catalysed by fructose-bisphosphate aldolase, class II: fba (DK67_2825).
6. D-Fructose 1,6-bisphosphate => D-Fructose 6-phosphate. D-Fructose 1,6-bisphosphate + H2O <=> D-Fructose 6-phosphate + Orthophosphate (R00762, EC 3.1.3.11). Catalysed by fructose-1,6-bisphosphatase I: DK67_2826; fructose-1,6-bisphosphatase II / sedoheptulose-1,7-bisphosphatase: glpX (DK67_1025).
7. D-Fructose 6-phosphate + D-Glyceraldehyde 3-phosphate <=> D-Erythrose 4-phosphate + D-Xylulose 5-phosphate (R01067, EC 2.2.1.1). Catalysed by transketolase: tkt (DK67_608).
8. D-Erythrose 4-phosphate + Glycerone phosphate => Sedoheptulose 1,7-bisphosphate. Sedoheptulose 1,7-bisphosphate <=> Glycerone phosphate + D-Erythrose 4-phosphate (R01829, EC 4.1.2.13). Catalysed by fructose-bisphosphate aldolase, class II: fba.
9. From the product of step 7: D-Erythrose 4-phosphate + D-Fructose 6-phosphate => Sedoheptulose 7-phosphate + D-Glyceraldehyde 3-phosphate. Sedoheptulose 7-phosphate + D-Glyceraldehyde 3-phosphate <=> D-Erythrose 4-phosphate + D-Fructose 6-phosphate (R08575, EC 2.2.1.2). Catalysed by transaldolase: fsa (DK67_544).
10. From the product of step 8: Sedoheptulose 1,7-bisphosphate => Sedoheptulose 7-phosphate. Sedoheptulose 1,7-bisphosphate + H2O <=> Sedoheptulose 7-phosphate + Orthophosphate (R01845, EC 3.1.3.11, 3.1.3.37). Catalysed by fructose-1,6-bisphosphatase II / sedoheptulose-1,7-bisphosphatase: glpX.
11. Sedoheptulose 7-phosphate + D-Glyceraldehyde 3-phosphate <=> D-Ribose 5-phosphate + D-Xylulose 5-phosphate (R01641, EC 2.2.1.1). Catalysed by transketolase: tkt.
12. D-Ribose 5-phosphate <=> D-Ribulose 5-phosphate (R01056, EC 5.3.1.6). Catalysed by ribose 5-phosphate isomerase A: rpiA (DK67_1904).
13. From the product of step 11: D-Xylulose 5-phosphate => D-Ribulose 5-phosphate. D-Ribulose 5-phosphate <=> D-Xylulose 5-phosphate (R01529, EC 5.1.3.1). Catalysed by ribulose-phosphate 3-epimerase: rpe (DK67_1754).
14. D-Ribulose 5-phosphate => D-Ribulose 1,5-bisphosphate. Reaction R01523. No gene is listed for this step.

Further reactions
- Oxaloacetate => (S)-Malate. (S)-Malate + NAD+ <=> Oxaloacetate + NADH + H+ (R00342, EC 1.1.1.37). Catalysed by malate dehydrogenase: mdh (DK67_428).
- Oxaloacetate => Phosphoenolpyruvate. ATP + Oxaloacetate <=> ADP + Phosphoenolpyruvate + CO2 (R00341, EC 4.1.1.49). Catalysed by phosphoenolpyruvate carboxykinase (ATP): pckA (DK67_277).

Modules complete in this genome
- CAM (Crassulacean acid metabolism), light (M00169)
